Arginine and proline metabolism in an organism that the file does not name
Subsystem of eciSM966_batch (ecModels, model), a genome-scale metabolic model of an organism that the file does not name. It holds 48 reactions and 28 genes.

1. Agmatine amidinohydrolase (r_0744), EC 3.5.3.11
   agmatine + 2 H+ + H2O → putrescine + urea  (cytoplasm)
   Genes: KLMA_40359 or KLMA_60553

2. Putrescine:oxygen oxidoreductase (deaminating) (No1) (r_0743No1)
   H2O + oxygen + putrescine + 9.7466e-09 prot_W0TEW3 → 4-aminobutanal + ammonium + hydrogen peroxide  (cytoplasm)
   Genes: AOI

3. 4-aminobutanal:NAD+ 1-oxidoreductase; (r_0750), EC 1.2.1.3, 1.2.1.19, 1.2.1.-
   4-aminobutanal + H2O + NAD → gamma-aminobutyrate + 2 H+ + NADH  (cytoplasm)
   Genes: ALD2 or ALD4 or ALD5 or ALD6 or aldA

4. 4-aminobutanal:NAD+ 1-oxidoreductase; (reversible) (r_0750_REV), EC 1.2.1.3, 1.2.1.19, 1.2.1.-
   gamma-aminobutyrate + 2 H+ + NADH → 4-aminobutanal + H2O + NAD  (cytoplasm)
   Genes: ALD2 or ALD4 or ALD5 or ALD6 or aldA

5. Urea:carbon-dioxide ligase (ADP-forming) (r_0742), EC 6.3.4.6
   ATP + bicarbonate + urea → ADP + H+ + phosphate + urea-1-carboxylic acid  (cytoplasm)
   Genes: DUR12

6. urea-1-carboxylate amidohydrolase (r_0736), EC 3.5.1.54
   3 H+ + H2O + urea-1-carboxylic acid → 2 ammonium + 2 CO2  (cytoplasm)
   Genes: DUR12

7. D-Proline:oxygen oxidoreductase (r_0752), EC 1.4.3.3
   D-proline + oxygen → 1-pyrroline-2-carboxylate + hydrogen peroxide  (cytoplasm)
   Genes: DAO1 or dao1 or dao1

8. 4-Guanidinobutanamide amidohydrolase (r_0753), EC 3.5.1.4
   4-guanidinobutanamide + H2O → 4-guanidinobutanoic acid + ammonium  (cytoplasm)
   Genes: KLMA_50328 or amdS or amdS or amdS

9. L-Arginine amidinohydrolase (No1) (r_0739No1)
   H2O + L-arginine + 0.0010288 prot_W0TCC3 → H+ + L-ornithine + urea  (cytoplasm)
   Genes: CAR1

10. L-ornithine carboxy-lyase (putrescine-forming) (r_0741), EC 4.1.1.17
   2 H+ + L-ornithine → CO2 + putrescine  (cytoplasm)
   Genes: SPE1

11. L-Ornithine:2-oxo-acid aminotransferase (No1) (r_0740No1)
   2-oxoglutarate + H+ + L-ornithine + 2.8534e-06 prot_W0TB47 → L-glutamate + L-glutamic 5-semialdehyde  (cytoplasm)
   Genes: CAR2

12. ATP:L-glutamate 5-phosphotransferase (r_0737), EC 2.7.2.11
   ATP + L-glutamate → ADP + L-gamma-glutamyl phosphate  (cytoplasm)
   Genes: PRO1

13. L-glutamate-5-semialdehyde:NADP+ 5-oxidoreductase (phosphorylating) (No1) (r_0754No1)
   H+ + L-gamma-glutamyl phosphate + NADPH + 3.1271e-06 prot_W0TD69 → L-glutamic 5-semialdehyde + NADP(+) + phosphate  (cytoplasm)
   Genes: PRO2

14. L-glutamic 5-semialdehyde[c]<=>(S)-1-pyrroline-5-carboxylate[c]+H2O[c] (r_0755)
   L-glutamic 5-semialdehyde → (S)-1-pyrroline-5-carboxylate + H+ + H2O  (cytoplasm)

15. L-glutamic 5-semialdehyde[c]<=>(S)-1-pyrroline-5-carboxylate[c]+H2O[c] (reversible) (r_0755_REV)
   (S)-1-pyrroline-5-carboxylate + H+ + H2O → L-glutamic 5-semialdehyde  (cytoplasm)

16. L-Proline:NADP+ 5-oxidoreductase (reversible) (No1) (r_0745_REVNo1)
   (S)-1-pyrroline-5-carboxylate + 2 H+ + NADPH + 4.0026e-07 prot_W0TED6 → L-proline + NADP(+)  (cytoplasm)
   Genes: PRO3

17. L-proline:(acceptor) oxidoreductase (No1) (r_0735No1)
   L-proline + quinone + 8.2919e-06 prot_W0TBY7 → (S)-1-pyrroline-5-carboxylate + 3 H+ + hydroquinone  (cytoplasm)
   Genes: PUT1

18. L-Proline:NADP+ 5-oxidoreductase (No1) (r_0745No1)
   L-proline + NADP(+) + 1.3053e-06 prot_W0TED6 → (S)-1-pyrroline-5-carboxylate + 2 H+ + NADPH  (cytoplasm)
   Genes: PRO3

19. Carbamoyl-phosphate:L-ornithine carbamoyltransferase (No1) (r_0747No1)
   carbamoyl phosphate + L-ornithine + 2.9488e-06 prot_W0T8T9 → L-citrulline + phosphate  (cytoplasm)
   Genes: ARG3

20. L-erythro-4-Hydroxyglutamate:NAD+ oxidoreductase (arm) (arm_r_0732)
   H2O + L-4-hydroxyglutamic semialdehyde + NAD → pmet_r_0732  (mitochondrion)
   Genes: KLMA_30424 or PUT1

21. L-erythro-4-Hydroxyglutamate:NAD+ oxidoreductase (No1) (r_0732No1)
   0.00018519 prot_W0TC82 [cytoplasm] + pmet_r_0732 [mitochondrion] → erythro-4-hydroxy-L-glutamic acid [mitochondrion] + H+ [mitochondrion] + NADH [mitochondrion]
   Genes: KLMA_30424

22. L-erythro-4-hydroxyglutamate:2-oxoglutarate aminotransferase (arm) (arm_r_0760)
   2-oxoglutarate + erythro-4-hydroxy-L-glutamic acid → pmet_r_0760  (mitochondrion)
   Genes: AAT1 or AAT2

23. L-erythro-4-hydroxyglutamate:2-oxoglutarate aminotransferase (No1) (r_0760No1)
   8.6266e-07 prot_W0T718 [cytoplasm] + pmet_r_0760 [mitochondrion] → D-4-hydroxy-2-oxoglutarate [mitochondrion] + H+ [mitochondrion] + L-glutamate [mitochondrion]
   Genes: AAT1

24. L-Glutamate 5-semialdehyde:NAD+ oxidoreductase (No1) (r_0734No1)
   2 H+ [mitochondrion] + L-glutamate [mitochondrion] + NADH [mitochondrion] + 0.00018519 prot_W0TC82 [cytoplasm] → H2O [mitochondrion] + L-glutamic 5-semialdehyde [mitochondrion] + NAD [mitochondrion]
   Genes: KLMA_30424

25. L-Glutamate 5-semialdehyde:NAD+ oxidoreductase (reversible) (No1) (r_0734_REVNo1)
   H2O [mitochondrion] + L-glutamic 5-semialdehyde [mitochondrion] + NAD [mitochondrion] + 0.00018519 prot_W0TC82 [cytoplasm] → 2 H+ [mitochondrion] + L-glutamate [mitochondrion] + NADH [mitochondrion]
   Genes: KLMA_30424

26. acetyl-CoA:L-glutamate N-acetyltransferase (arm) (arm_r_0738)
   acetyl-CoA + L-glutamate → pmet_r_0738  (mitochondrion)
   Genes: ARG2 or KLMA_60181

27. acetyl-CoA:L-glutamate N-acetyltransferase (No1) (r_0738No1)
   pmet_r_0738 [mitochondrion] + 0.0012626 prot_W0T778 [cytoplasm] → CoA [mitochondrion] + H+ [mitochondrion] + N-acetyl-L-glutamate [mitochondrion]
   Genes: ARG2

28. ATP:N-acetyl-L-glutamate 5-phosphotransferase (No1) (r_0751No1)
   ATP [mitochondrion] + N-acetyl-L-glutamate [mitochondrion] + 3.6075e-05 prot_W0TG27 [cytoplasm] → ADP [mitochondrion] + N-acetyl-L-gamma-glutamyl phosphate [mitochondrion]
   Genes: ARG56

29. N-Acetyl-L-glutamate-5-semialdehyde:NADP+ 5-oxidoreductase (phosphrylating) (No1) (r_0756No1)
   H+ [mitochondrion] + N-acetyl-L-gamma-glutamyl phosphate [mitochondrion] + NADPH [mitochondrion] + 3.6075e-05 prot_W0TG27 [cytoplasm] → 2-acetamido-5-oxopentanoate [mitochondrion] + NADP(+) [mitochondrion] + phosphate [mitochondrion]
   Genes: ARG56

30. N2-Acetyl-L-ornithine:2-oxoglutarate aminotransferase (No1) (r_0749No1)
   2-acetamido-5-oxopentanoate [mitochondrion] + L-glutamate [mitochondrion] + 0.00017921 prot_W0TIQ0 [cytoplasm] → 2-oxoglutarate [mitochondrion] + N(2)-acetyl-L-ornithine [mitochondrion]
   Genes: ARG8

31. N2-Acetyl-L-ornithine:L-glutamate N-acetyltransferase (No1) (r_0748No1)
   L-glutamate [mitochondrion] + N(2)-acetyl-L-ornithine [mitochondrion] + 0.0012626 prot_W0TCW7 [cytoplasm] → H+ [mitochondrion] + L-ornithine [mitochondrion] + N-acetyl-L-glutamate [mitochondrion]
   Genes: KLMA_60181

32. L-Proline:NADP+ 5-oxidoreductase (No1) (r_0746No1)
   L-proline [mitochondrion] + NADP(+) [mitochondrion] + 1.3053e-06 prot_W0TED6 [cytoplasm] → (S)-1-pyrroline-5-carboxylate [mitochondrion] + 2 H+ [mitochondrion] + NADPH [mitochondrion]
   Genes: PRO3

33. L-Proline:NADP+ 5-oxidoreductase (reversible) (No1) (r_0746_REVNo1)
   (S)-1-pyrroline-5-carboxylate [mitochondrion] + 2 H+ [mitochondrion] + NADPH [mitochondrion] + 4.0026e-07 prot_W0TED6 [cytoplasm] → L-proline [mitochondrion] + NADP(+) [mitochondrion]
   Genes: PRO3

34. L-1-Pyrroline-3-hydroxy-5-carboxylate:NADP+ oxidoreductase (No1) (r_0758No1)
   1-pyrroline-3-hydroxy-5-carboxylic acid [mitochondrion] + 2 H2O [mitochondrion] + NADP(+) [mitochondrion] + 0.00018519 prot_W0TC82 [cytoplasm] → erythro-4-hydroxy-L-glutamic acid [mitochondrion] + NADPH [mitochondrion]
   Genes: KLMA_30424

35. L-erythro-4-Hydroxyglutamate:NAD+ oxidoreductase (reversible) (arm) (arm_r_0732_REV)
   erythro-4-hydroxy-L-glutamic acid + H+ + NADH → pmet_r_0732_REV  (mitochondrion)
   Genes: KLMA_30424 or PUT1

36. L-erythro-4-Hydroxyglutamate:NAD+ oxidoreductase (reversible) (No1) (r_0732_REVNo1)
   0.00018519 prot_W0TC82 [cytoplasm] + pmet_r_0732_REV [mitochondrion] → H2O [mitochondrion] + L-4-hydroxyglutamic semialdehyde [mitochondrion] + NAD [mitochondrion]
   Genes: KLMA_30424

37. L-erythro-4-Hydroxyglutamate:NAD+ oxidoreductase (reversible) (No2) (r_0732_REVNo2)
   8.2919e-06 prot_W0TBY7 [cytoplasm] + pmet_r_0732_REV [mitochondrion] → H2O [mitochondrion] + L-4-hydroxyglutamic semialdehyde [mitochondrion] + NAD [mitochondrion]
   Genes: PUT1

38. L-1-Pyrroline-3-hydroxy-5-carboxylate:NAD+ oxidoreductase (reversible) (No1) (r_0757_REVNo1)
   erythro-4-hydroxy-L-glutamic acid [mitochondrion] + NADH [mitochondrion] + 0.00018519 prot_W0TC82 [cytoplasm] → 1-pyrroline-3-hydroxy-5-carboxylic acid [mitochondrion] + 2 H2O [mitochondrion] + NAD [mitochondrion]
   Genes: KLMA_30424

39. L-1-Pyrroline-3-hydroxy-5-carboxylate:NAD+ oxidoreductase (No1) (r_0757No1)
   1-pyrroline-3-hydroxy-5-carboxylic acid [mitochondrion] + 2 H2O [mitochondrion] + NAD [mitochondrion] + 0.00018519 prot_W0TC82 [cytoplasm] → erythro-4-hydroxy-L-glutamic acid [mitochondrion] + NADH [mitochondrion]
   Genes: KLMA_30424

40. L-1-Pyrroline-3-hydroxy-5-carboxylate:NADP+ oxidoreductase (reversible) (No1) (r_0758_REVNo1)
   erythro-4-hydroxy-L-glutamic acid [mitochondrion] + NADPH [mitochondrion] + 0.00018519 prot_W0TC82 [cytoplasm] → 1-pyrroline-3-hydroxy-5-carboxylic acid [mitochondrion] + 2 H2O [mitochondrion] + NADP(+) [mitochondrion]
   Genes: KLMA_30424

41. acetyl-CoA:L-glutamate N-acetyltransferase (No2) (r_0738No2)
   pmet_r_0738 [mitochondrion] + 0.0012626 prot_W0TCW7 [cytoplasm] → CoA [mitochondrion] + H+ [mitochondrion] + N-acetyl-L-glutamate [mitochondrion]
   Genes: KLMA_60181

42. L-erythro-4-hydroxyglutamate:2-oxoglutarate aminotransferase (No2) (r_0760No2)
   8.6266e-07 prot_W0T8Z5 [cytoplasm] + pmet_r_0760 [mitochondrion] → D-4-hydroxy-2-oxoglutarate [mitochondrion] + H+ [mitochondrion] + L-glutamate [mitochondrion]
   Genes: AAT2

43. L-erythro-4-Hydroxyglutamate:NAD+ oxidoreductase (No2) (r_0732No2)
   pmet_r_0732 [mitochondrion] + 8.2919e-06 prot_W0TBY7 [cytoplasm] → erythro-4-hydroxy-L-glutamic acid [mitochondrion] + H+ [mitochondrion] + NADH [mitochondrion]
   Genes: PUT1

44. L-erythro-4-Hydroxyglutamate:NAD+ oxidoreductase (No1) (r_0733No1)
   H2O + L-4-hydroxyglutamic semialdehyde + NAD + 8.2919e-06 prot_W0TBY7 → erythro-4-hydroxy-L-glutamic acid + H+ + NADH  (cytoplasm)
   Genes: PUT1

45. L-erythro-4-hydroxyglutamate:2-oxoglutarate aminotransferase (arm) (arm_r_0759)
   2-oxoglutarate + erythro-4-hydroxy-L-glutamic acid → pmet_r_0759  (cytoplasm)
   Genes: AAT1 or AAT2

46. L-erythro-4-hydroxyglutamate:2-oxoglutarate aminotransferase (No1) (r_0759No1)
   8.6266e-07 prot_W0T718 + pmet_r_0759 → D-4-hydroxy-2-oxoglutarate + H+ + L-glutamate  (cytoplasm)
   Genes: AAT1

47. L-erythro-4-hydroxyglutamate:2-oxoglutarate aminotransferase (No2) (r_0759No2)
   8.6266e-07 prot_W0T8Z5 + pmet_r_0759 → D-4-hydroxy-2-oxoglutarate + H+ + L-glutamate  (cytoplasm)
   Genes: AAT2

48. L-erythro-4-Hydroxyglutamate:NAD+ oxidoreductase (reversible) (No1) (r_0733_REVNo1)
   erythro-4-hydroxy-L-glutamic acid + H+ + NADH + 8.2919e-06 prot_W0TBY7 → H2O + L-4-hydroxyglutamic semialdehyde + NAD  (cytoplasm)
   Genes: PUT1

Genes: DUR12, PRO1, SPE1, KLMA_40359, KLMA_60553, ALD2, ALD4, ALD5, ALD6, aldA, DAO1, dao1, KLMA_50328, amdS, KLMA_30424, PUT1, ARG2, KLMA_60181, CAR1, CAR2, AOI, PRO3, ARG3, ARG8, ARG56, PRO2, AAT1, AAT2